Glycolysis / Gluconeogenesis in an organism or community that the file does not name
Subsystem of Aliivibrio_sp_A11_bc57_testmultiplegenomes (TheMEMOLab/SalmonMicrobialGenomeAtlas_SMGA), a genome-scale metabolic model of an organism or community that the file does not name. It holds 17 reactions and 29 genes.
The model file names no subsystems; reactions are grouped by the subsystem or pathway that their identifiers have in BiGG, VMH, KEGG or MetaCyc, so a group may be only a fragment of its pathway.

- ATP + Oxaloacetate → ADP + CO2 + Phosphoenolpyruvate in the cytosol. ATP oxaloacetate carboxy lyase transphosphorylatingphosphoenolpyruvate forming (EC 4.1.1.49), encoded by Aliivibrio_sp._A11_bc57__testmultiplegenomes.RAST.CDS.2347.
- H+ + ADP + Phosphoenolpyruvate → ATP + Pyruvate in the cytosol. ATP pyruvate 2 O phosphotransferase (EC 2.7.1.40), encoded by Aliivibrio_sp._A11_bc57__testmultiplegenomes.RAST.CDS.2559 or Aliivibrio_sp._A11_bc57__testmultiplegenomes.RAST.CDS.3618.
- H+ + Pyruvate + Thiamine diphosphate → CO2 + Hydroxy ethyl Thiamin diphosphate in the cytosol. pyruvate thiamin diphosphate acetaldehydetransferase decarboxylating (EC 1.2.4.1, 2.2.1.6, 4.1.1.1), encoded by ((Aliivibrio_sp._A11_bc57__testmultiplegenomes.RAST.CDS.2278 or Aliivibrio_sp._A11_bc57__testmultiplegenomes.RAST.CDS.2554) and (Aliivibrio_sp._A11_bc57__testmultiplegenomes.RAST.CDS.2555 or Aliivibrio_sp._A11_bc57__testmultiplegenomes.RAST.CDS.2277)) or Aliivibrio_sp._A11_bc57__testmultiplegenomes.RAST.CDS.2634.
- Hydroxy ethyl Thiamin diphosphate + Lipoamide → Thiamine diphosphate + S-Acetyldihydrolipoamide in the cytosol. R03270 (EC 1.2.4.1), encoded by Aliivibrio_sp._A11_bc57__testmultiplegenomes.RAST.CDS.2634.
- CoA + S-Acetyldihydrolipoamide → Acetyl-CoA + Dihydrolipoamide in the cytosol. acetyl CoA enzyme N6 dihydrolipoyllysine S acetyltransferase (EC 2.3.1.12), encoded by Aliivibrio_sp._A11_bc57__testmultiplegenomes.RAST.CDS.2635.
- D-Glycerate 2-phosphate ⇌ H2O + Phosphoenolpyruvate in the cytosol. 2 phospho D glycerate hydro lyase phosphoenolpyruvate forming (EC 4.2.1.11), encoded by Aliivibrio_sp._A11_bc57__testmultiplegenomes.RAST.CDS.2736.
- NAD+ + Ethanol ⇌ H+ + NADH + Acetaldehyde in the cytosol. ethanol NAD plus oxidoreductase (EC 1.1.1.1, 1.1.1.71), encoded by Aliivibrio_sp._A11_bc57__testmultiplegenomes.RAST.CDS.1117 or Aliivibrio_sp._A11_bc57__testmultiplegenomes.RAST.CDS.1315 or Aliivibrio_sp._A11_bc57__testmultiplegenomes.RAST.CDS.1116 or Aliivibrio_sp._A11_bc57__testmultiplegenomes.RAST.CDS.1010 or Aliivibrio_sp._A11_bc57__testmultiplegenomes.RAST.CDS.1316 or Aliivibrio_sp._A11_bc57__testmultiplegenomes.RAST.CDS.3072.
- H2O + NAD+ + Acetaldehyde → 2 H+ + NADH + Acetate in the cytosol. Acetaldehyde NAD plus oxidoreductase (EC 1.2.1.3, 1.2.1.5), encoded by Aliivibrio_sp._A11_bc57__testmultiplegenomes.RAST.CDS.1119 or Aliivibrio_sp._A11_bc57__testmultiplegenomes.RAST.CDS.340.
- ATP + CoA + Acetate → H+ + Diphosphate + AMP + Acetyl-CoA in the cytosol. Acetate CoA ligase AMP forming (EC 6.2.1.1), encoded by Aliivibrio_sp._A11_bc57__testmultiplegenomes.RAST.CDS.2442.
- H2O + NADP+ + Acetaldehyde → 2 H+ + NADPH + Acetate in the cytosol. Acetaldehyde NADP plus oxidoreductase (EC 1.2.1.3, 1.2.1.4, 1.2.1.5), encoded by Aliivibrio_sp._A11_bc57__testmultiplegenomes.RAST.CDS.1458 or Aliivibrio_sp._A11_bc57__testmultiplegenomes.RAST.CDS.1562.
- D-Glucose 1-phosphate ⇌ D-Glucose 6-phosphate in the cytosol. alpha D Glucose 1 phosphate 1 6 phosphomutase (EC 5.4.2.2, 5.4.2.5), encoded by Aliivibrio_sp._A11_bc57__testmultiplegenomes.RAST.CDS.1425.
- Glyceraldehyde 3-phosphate ⇌ Dihydroxyacetone phosphate in the cytosol. D glyceraldehyde 3 phosphate aldose ketose isomerase (EC 5.3.1.1), encoded by Aliivibrio_sp._A11_bc57__testmultiplegenomes.RAST.CDS.2067.
- Phosphate + NAD+ + Glyceraldehyde 3-phosphate ⇌ H+ + NADH + 3-Phospho-D-glyceroyl phosphate in the cytosol. D glyceraldehyde 3 phosphate NAD plus oxidoreductase phosphorylating (EC 1.2.1.12, 1.2.1.59), encoded by Aliivibrio_sp._A11_bc57__testmultiplegenomes.RAST.CDS.1322 or Aliivibrio_sp._A11_bc57__testmultiplegenomes.RAST.CDS.2457.
- ATP + 3-Phospho-D-glycerate ⇌ ADP + 3-Phospho-D-glyceroyl phosphate in the cytosol. ATP 3 phospho D glycerate 1 phosphotransferase (EC 2.7.2.3), encoded by Aliivibrio_sp._A11_bc57__testmultiplegenomes.RAST.CDS.1825.
- D-Glycerate 2-phosphate ⇌ 3-Phospho-D-glycerate in the cytosol. 2 Phospho D glycerate 2 3 phosphomutase (EC 5.4.2.1, 5.4.2.11, 5.4.2.12), encoded by Aliivibrio_sp._A11_bc57__testmultiplegenomes.RAST.CDS.2072.
- D-Glucose ⇌ glc_bD in the cytosol. D glucose 1 epimerase (EC 5.1.3.3), encoded by Aliivibrio_sp._A11_bc57__testmultiplegenomes.RAST.CDS.3398.
- Beta D glucose 6 phosphate ⇌ D-Fructose 6-phosphate in the cytosol. beta D Glucose 6 phosphate ketol isomerase (EC 5.3.1.9), encoded by Aliivibrio_sp._A11_bc57__testmultiplegenomes.RAST.CDS.1975.